Terpenoid backbone biosynthesis - Mycobacterium tuberculosis CDC1551
KEGG pathway mtc00900
Organism: Mycobacterium tuberculosis CDC1551 (Prokaryotes > Bacteria > Actinomycetota > Mycobacterium)
The steps and any description are KEGG's general ones. This genome's genes are matched to them by orthology.
Class: Metabolism > Metabolism of terpenoids and polyketides

## C5 isoprenoid biosynthesis, non-mevalonate pathway (module M00096, complete in this genome)
Step 1: D-Glyceraldehyde 3-phosphate + Pyruvate <=> 1-Deoxy-D-xylulose 5-phosphate. Pyruvate + D-Glyceraldehyde 3-phosphate <=> 1-Deoxy-D-xylulose 5-phosphate + CO2 (R05636, EC 2.2.1.7). Catalysed by 1-deoxy-D-xylulose-5-phosphate synthase: dxs (MT2756).
Step 2: 1-Deoxy-D-xylulose 5-phosphate => 2-C-Methyl-D-erythritol 4-phosphate. 2-C-Methyl-D-erythritol 4-phosphate + NADP+ <=> 1-Deoxy-D-xylulose 5-phosphate + NADPH + H+ (R05688, EC 1.1.1.267). Catalysed by 1-deoxy-D-xylulose-5-phosphate reductoisomerase: dxr (MT2938).
Step 3: 2-C-Methyl-D-erythritol 4-phosphate => 4-(Cytidine 5'-diphospho)-2-C-methyl-D-erythritol. 2-C-Methyl-D-erythritol 4-phosphate + CTP <=> 4-(Cytidine 5'-diphospho)-2-C-methyl-D-erythritol + Diphosphate (R05633, EC 2.7.7.60). Catalysed by 2-C-methyl-D-erythritol 4-phosphate cytidylyltransferase: MT3688.
Step 4: 4-(Cytidine 5'-diphospho)-2-C-methyl-D-erythritol => 2-Phospho-4-(cytidine 5'-diphospho)-2-C-methyl-D-erythritol. 4-(Cytidine 5'-diphospho)-2-C-methyl-D-erythritol + ATP <=> 2-Phospho-4-(cytidine 5'-diphospho)-2-C-methyl-D-erythritol + ADP (R05634, EC 2.7.1.148). Catalysed by 4-diphosphocytidyl-2-C-methyl-D-erythritol kinase: MT1040.
Step 5: 2-Phospho-4-(cytidine 5'-diphospho)-2-C-methyl-D-erythritol => 2-C-Methyl-D-erythritol 2,4-cyclodiphosphate. 2-Phospho-4-(cytidine 5'-diphospho)-2-C-methyl-D-erythritol <=> 2-C-Methyl-D-erythritol 2,4-cyclodiphosphate + CMP (R05637, EC 4.6.1.12). Catalysed by 2-C-methyl-D-erythritol 2,4-cyclodiphosphate synthase: MT3687.
Step 6: 2-C-Methyl-D-erythritol 2,4-cyclodiphosphate => 1-Hydroxy-2-methyl-2-butenyl 4-diphosphate. 2-C-Methyl-D-erythritol 2,4-cyclodiphosphate + 2 Reduced ferredoxin <=> 1-Hydroxy-2-methyl-2-butenyl 4-diphosphate + H2O + 2 Oxidized ferredoxin (R08689, EC 1.17.7.1). Catalysed by (E)-4-hydroxy-3-methylbut-2-enyl-diphosphate synthase: aarC (MT2936). Alternatively: 1-Hydroxy-2-methyl-2-butenyl 4-diphosphate + H2O + Oxidized flavodoxin <=> 2-C-Methyl-D-erythritol 2,4-cyclodiphosphate + Reduced flavodoxin (R10859, EC 1.17.7.3). Catalysed by (E)-4-hydroxy-3-methylbut-2-enyl-diphosphate synthase: aarC.
Step 7: 1-Hydroxy-2-methyl-2-butenyl 4-diphosphate => Isopentenyl diphosphate. 1-Hydroxy-2-methyl-2-butenyl 4-diphosphate + 2 Reduced ferredoxin + 2 H+ <=> Isopentenyl diphosphate + 2 Oxidized ferredoxin + H2O (R05884, EC 1.17.7.4). Catalysed by 4-hydroxy-3-methylbut-2-en-1-yl diphosphate reductase: lytB-1 (MT1141), lytB-2 (MT3490).
Step 8: Isopentenyl diphosphate <=> Dimethylallyl diphosphate (R01123, EC 5.3.3.2). Catalysed by isopentenyl-diphosphate Delta-isomerase: idi (MT1787).

## C10-C20 isoprenoid biosynthesis, bacteria (module M00364, complete in this genome)
Step 1: Dimethylallyl diphosphate + Isopentenyl diphosphate => Geranyl diphosphate. Dimethylallyl diphosphate + Isopentenyl diphosphate <=> Diphosphate + Geranyl diphosphate (R01658, EC 2.5.1.1). Catalysed by geranylgeranyl diphosphate synthase, type I: MT2229, MT3491, MT3506.
Step 2: Geranyl diphosphate + Isopentenyl diphosphate => trans,trans-Farnesyl diphosphate. Geranyl diphosphate + Isopentenyl diphosphate <=> Diphosphate + trans,trans-Farnesyl diphosphate (R02003, EC 2.5.1.10). Catalysed by geranylgeranyl diphosphate synthase, type I: MT2229, MT3491, MT3506.
Step 3: trans,trans-Farnesyl diphosphate + Isopentenyl diphosphate => Geranylgeranyl diphosphate. trans,trans-Farnesyl diphosphate + Isopentenyl diphosphate <=> Diphosphate + Geranylgeranyl diphosphate (R02061, EC 2.5.1.29). Catalysed by geranylgeranyl diphosphate synthase, type I: MT2229, MT3491, MT3506.

## Further reactions
Acetyl-CoA <=> Acetoacetyl-CoA. 2 Acetyl-CoA <=> CoA + Acetoacetyl-CoA (R00238, EC 2.3.1.9). Catalysed by acetyl-CoA C-acetyltransferase: MT0257, MT0882, MT0939, MT1104, phbA (MT1365), MT3623.
Geranyl diphosphate + Isopentenyl diphosphate => 2-cis,6-trans-Farnesyl diphosphate. Geranyl diphosphate + Isopentenyl diphosphate <=> 2-cis,6-trans-Farnesyl diphosphate + Diphosphate (R08528, EC 2.5.1.68). Catalysed by short-chain Z-isoprenyl diphosphate synthase: uppS-1 (MT1118).
2-cis,6-trans-Farnesyl diphosphate => trans,octacis-Decaprenyl diphosphate. 2-cis,6-trans-Farnesyl diphosphate + 7 Isopentenyl diphosphate <=> trans,octacis-Decaprenyl diphosphate + 7 Diphosphate (R09244, EC 2.5.1.86). Catalysed by trans,polycis-decaprenyl diphosphate synthase: uppS-2 (MT2430).
1-Hydroxy-2-methyl-2-butenyl 4-diphosphate => Dimethylallyl diphosphate. Dimethylallyl diphosphate + 2 Oxidized ferredoxin + H2O <=> 1-Hydroxy-2-methyl-2-butenyl 4-diphosphate + 2 Reduced ferredoxin + 2 H+ (R08210, EC 1.17.7.4). Catalysed by 4-hydroxy-3-methylbut-2-en-1-yl diphosphate reductase: lytB-1, lytB-2.

## Modules complete in this genome
C10-C20 isoprenoid biosynthesis, bacteria (M00364)
C10-C20 isoprenoid biosynthesis, archaea (M00365)
C5 isoprenoid biosynthesis, non-mevalonate pathway (M00096)
